One subsystem of Path2Models BMID000000141022, a genome-scale metabolic model of Oenococcus oeni (strain ATCC BAA-331 / PSU-1): 19 reactions and 29 genes.
The model assigns no subsystems; reactions are grouped by the KEGG pathway of their KEGG reaction, so a group may be only a fragment of its pathway. Arrows are two-way because the pipeline did not curate directions.

reaction | equation | compartment | EC | gene rule | PMID
N6-(1,2-dicarboxyethyl)AMP AMP-lyase (fumarate-forming) | AMP + fumarate(2-) <-> N(6)-(1,2-dicarboxylatoethyl)-AMP(4-) | intracellular | 4.3.2.2 | OEOE_1125 or MetaCyc_GHNL_1125_MONOMER | -
IMP:L-aspartate ligase (GDP-forming) | H(+) + IMP(2-) + L-aspartate(1-) + GTP <-> 2 H(+) + GDP(2-) + N(6)-(1,2-dicarboxylatoethyl)-AMP(4-) + phosphate | intracellular | 6.3.4.4 | OEOE_1126 or MetaCyc_GHNL_1126_MONOMER | -
hydrogen-carbonate:L-glutamine amido-ligase (ADP-forming, carbamate-phosphorylating) | H2O + 2 ATP + L-glutamine zwitterion + bicarbonate <-> 2 H(+) + carbamoyl phosphate(2-) + 2 ADP + L-glutamate + phosphate | intracellular | 6.3.5.5 | OEOE_0260 or OEOE_0261 or MetaCyc_GHNL_260_MONOMER or MetaCyc_GHNL_261_MONOMER | -
carbamoyl-phosphate:L-aspartate carbamoyltransferase | H(+) + N-carbamoyl-L-aspartate(2-) + phosphate <-> carbamoyl phosphate(2-) + L-aspartate(1-) | intracellular | 2.1.3.2 | OEOE_0258 or MetaCyc_GHNL_258_MONOMER | -
L-Asparagine amidohydrolase | NH4(+) + L-aspartate(1-) <-> L-asparagine zwitterion + H2O | intracellular | 3.5.1.1, 3.5.1.38, 3.5.5.4 | OEOE_1807 or MetaCyc_GHNL_1807_MONOMER | -
L-aspartate:ammonia ligase (AMP-forming) | H(+) + diphosphate(3-) + AMP + L-asparagine zwitterion <-> NH4(+) + ATP + L-aspartate(1-) | intracellular | 6.3.1.1, 6.3.5.4 | OEOE_1807 | -
aspartate racemase | D-aspartate(1-) <-> L-aspartate(1-) | intracellular | 5.1.1.13 | OEOE_1048 or MetaCyc_GHNL_1048_MONOMER | -
L-Citrulline:L-aspartate ligase (AMP-forming) | H(+) + diphosphate(3-) + AMP + (N(omega)-L-arginino)succinate(1-) <-> L-citrulline zwitterion + ATP + L-aspartate(1-) | intracellular | 6.3.4.5 | OEOE_0939 or MetaCyc_GHNL_939_MONOMER | -
L-aspartate:L-glutamine amido-ligase (AMP-forming) | H2O + ATP + L-glutamine zwitterion + L-aspartate(1-) <-> H(+) + diphosphate(3-) + AMP + L-asparagine zwitterion + L-glutamate | intracellular | 6.3.5.4 | OEOE_1807 | -
4-aminobutanoate:2-oxoglutarate aminotransferase | 4-oxobutanoate + L-glutamate <-> 4-aminobutanoate + 2-oxoglutarate | intracellular | 2.6.1.19 | OEOE_0387 or MetaCyc_GHNL_387_MONOMER | -
4-aminobutyrate transaminase (pyruvate dependent) | 4-oxobutanoate + L-alanine zwitterion <-> 4-aminobutanoate + pyruvate | intracellular | 2.6.1.-, 2.6.1.96 | OEOE_0387 | -
L-Glutamate:ammonia ligase (ADP-forming) | H(+) + L-glutamine zwitterion + ADP + phosphate <-> NH4(+) + ATP + L-glutamate | intracellular | 6.3.1.2 | OEOE_0952 or MetaCyc_GHNL_951_MONOMER or MetaCyc_GHNL_952_MONOMER | -
L-glutamine:D-fructose-6-phosphate isomerase (deaminating) | L-glutamine zwitterion + beta-D-fructofuranose 6-phosphate(2-) <-> 2-ammonio-2-deoxy-D-glucopyranose 6-phosphate(1-) + L-glutamate | intracellular | 2.6.1.16 | OEOE_0635 or OEOE_0644 or OEOE_1797 or MetaCyc_GHNL_635_MONOMER | -
L-Glutamine amidohydrolase | H2O + L-glutamine zwitterion <-> NH4(+) + L-glutamate | intracellular | 1.4.1.13, 1.4.7.1, 3.5.1.2, 3.5.1.38, 4.3.3.6, 6.3.5.4, 6.3.5.5 | OEOE_0952 or MetaCyc_GHNL_260_MONOMER or MetaCyc_GHNL_261_MONOMER or MetaCyc_GHNL_1036_MONOMER | -
5-phosphoribosylamine:diphosphate phospho-alpha-D-ribosyltransferase (glutamate-amidating) | H2O + L-glutamine zwitterion + 5-phosphoribosyl diphosphate <-> diphosphate(3-) + 5-phosphonato-D-ribosylaminium(1-) + L-glutamate | intracellular | 2.4.2.14 | MetaCyc_GHNL_1322_MONOMER | -
Carbon-dioxide:ammonia ligase (ADP-forming,carbamate-phosphorylating) | 3 H(+) + carbamoyl phosphate(2-) + 2 ADP + phosphate <-> CO(2) + NH4(+) + H2O + 2 ATP | intracellular | 6.3.4.16 | MetaCyc_GHNL_260_MONOMER or MetaCyc_GHNL_261_MONOMER | -
Succinate-semialdehyde:NADP+ oxidoreductase | 2 H(+) + succinate(2-) + NADPH <-> 4-oxobutanoate + H2O + NADP(+) | intracellular | 1.2.1.16, 1.2.1.79 | MetaCyc_GHNL_1299_MONOMER or MetaCyc_GHNL_324_MONOMER | -
Succinate-semialdehyde:NAD+ oxidoreductase | 2 H(+) + NADH(2-) + succinate(2-) <-> 4-oxobutanoate + H2O + NAD(+) | intracellular | 1.2.1.16, 1.2.1.24 | MetaCyc_GHNL_324_MONOMER | -
2-(Nomega-L-arginino)succinate arginine-lyase (fumarate-forming) | L-argininium(1+) + fumarate(2-) <-> (N(omega)-L-arginino)succinate(1-) | intracellular | 4.3.2.1 | - | -

Genes: OEOE_1125, MetaCyc_GHNL_1125_MONOMER, OEOE_1126, MetaCyc_GHNL_1126_MONOMER, OEOE_0260, OEOE_0261, MetaCyc_GHNL_260_MONOMER, MetaCyc_GHNL_261_MONOMER, OEOE_0258, MetaCyc_GHNL_258_MONOMER, OEOE_1807, MetaCyc_GHNL_1807_MONOMER, OEOE_1048, MetaCyc_GHNL_1048_MONOMER, OEOE_0939, MetaCyc_GHNL_939_MONOMER, OEOE_0387, MetaCyc_GHNL_387_MONOMER, OEOE_0952, MetaCyc_GHNL_951_MONOMER, MetaCyc_GHNL_952_MONOMER, OEOE_0635, OEOE_0644, OEOE_1797, MetaCyc_GHNL_635_MONOMER, MetaCyc_GHNL_1036_MONOMER, MetaCyc_GHNL_1299_MONOMER, MetaCyc_GHNL_324_MONOMER, MetaCyc_GHNL_1322_MONOMER

Subsystem: Alanine, aspartate and glutamate metabolism